Valine, leucine, and isoleucine metabolism in Rhodococcus fascians D188
Subsystem of EMBL GEMs Rhodococcus fascians D188, a genome-scale metabolic model of Rhodococcus fascians D188. It holds 20 reactions and 18 genes.
The model file names no subsystems; reactions are grouped by the subsystem or pathway that their identifiers have in BiGG, VMH, KEGG or MetaCyc, so a group may be only a fragment of its pathway.

reaction | equation | compartment | EC | gene rule | PMID
3-hydroxyisobutyryl-CoA hydrolase | H2O + (S)-3-Hydroxyisobutyryl-CoA → Coenzyme A + H+ + 3-Hydroxy-2-methylpropanoate | cytosol | 3.1.2.4 | - | -
3-hydroxyisobutyrate dehydrogenase | Nicotinamide adenine dinucleotide + 3-Hydroxy-2-methylpropanoate → H+ + Nicotinamide adenine dinucleotide - reduced + (S)-Methylmalonate semialdehyde | cytosol | 1.1.1.35 | mmsB | -
Acetolactate synthase | H+ + 2 Pyruvate → (S)-2-Acetolactate + CO2 | cytosol | 2.2.1.6 | ilvN and J2S65_RS15550 | -
Acyl CoA dehydrogenase  isobutyryl CoA | O2 + 2 Isobutyryl-CoA → 2 H2O + 2 2-Methylprop-2-enoyl-CoA | cytosol | 1.3.99.2 | J2S65_RS03140 | -
Dihydroxy-acid dehydratase (2,3-dihydroxy-3-methylbutanoate) | (R)-2,3-Dihydroxy-3-methylbutanoate → 3-Methyl-2-oxobutanoate + H2O | cytosol | 4.2.1.9 | WP_032381363.1 or WP_032382346.1 or WP_032383430.1 | -
2-isopropylmalate synthase | 3-Methyl-2-oxobutanoate + Acetyl-CoA + H2O → 3-Carboxy-3-hydroxy-4-methylpentanoate + Coenzyme A + H+ | cytosol | 2.3.3.13 | WP_032384093.1 or WP_080730158.1 | -
2-isopropylmalate hydratase | 2-Isopropylmaleate + H2O ⇌ 3-Carboxy-3-hydroxy-4-methylpentanoate | cytosol | 4.2.1.33 | leuC and leuD | -
Valine dehydrogenase | H2O + Nicotinamide adenine dinucleotide + L-Valine ⇌ 3-Methyl-2-oxobutanoate + H+ + Nicotinamide adenine dinucleotide - reduced + Ammonium | cytosol | 1.4.1.23, 1.4.1.9 | WP_052055050.1 | -
Valine transaminase | 2-Oxoglutarate + L-Valine ⇌ 3-Methyl-2-oxobutanoate + L-Glutamate | cytosol | 2.6.1.6 | J2S65_RS19700 or WP_080730025.1 | -
Isoleucine transaminase | 2-Oxoglutarate + L-Isoleucine ⇌ (S)-3-Methyl-2-oxopentanoate + L-Glutamate | cytosol | 2.6.1.42 | J2S65_RS19700 or WP_080730025.1 | -
Leucine transaminase | 2-Oxoglutarate + L-Leucine ⇌ 4-Methyl-2-oxopentanoate + L-Glutamate | cytosol | 2.6.1.67 | J2S65_RS19700 or WP_080730025.1 | -
Leucine transaminase (irreversible) | 4-Methyl-2-oxopentanoate + L-Glutamate → 2-Oxoglutarate + L-Leucine | cytosol | 2.6.1.67 | WP_080730025.1 | -
L leucine dehydrogenase | H2O + L-Leucine + Nicotinamide adenine dinucleotide ⇌ 4-Methyl-2-oxopentanoate + H+ + Nicotinamide adenine dinucleotide - reduced + Ammonium | cytosol | 1.4.1.9 | WP_052055050.1 | -
3-isopropylmalate dehydrogenase | 3-Carboxy-2-hydroxy-4-methylpentanoate + Nicotinamide adenine dinucleotide → 3-Carboxy-4-methyl-2-oxopentanoate + H+ + Nicotinamide adenine dinucleotide - reduced | cytosol | 1.1.1.85 | WP_027496646.1 | -
2-Oxo-4-methyl-3-carboxypentanoate decarboxylation | 3-Carboxy-4-methyl-2-oxopentanoate + H+ → 4-Methyl-2-oxopentanoate + CO2 | cytosol | 1.1.1.85 | none (spontaneous) | -
3-isopropylmalate dehydratase | 3-Carboxy-2-hydroxy-4-methylpentanoate ⇌ 2-Isopropylmaleate + H2O | cytosol | 4.2.1.33 | leuC and leuD | -
L-threonine deaminase | L-Threonine → 2-Oxobutanoate + Ammonium | cytosol | 4.3.1.19 | WP_032382931.1 or WP_080730002.1 | -
2-aceto-2-hydroxybutanoate synthase | 2-Oxobutanoate + H+ + Pyruvate → (S)-2-Aceto-2-hydroxybutanoate + CO2 | cytosol | 2.2.1.6 | - | -
Ketol-acid reductoisomerase (2-Acetolactate) | (S)-2-Aceto-2-hydroxybutanoate + H+ + Nicotinamide adenine dinucleotide phosphate - reduced ⇌ (R)-2,3-Dihydroxy-3-methylpentanoate + Nicotinamide adenine dinucleotide phosphate | cytosol | 1.1.1.86 | WP_027496644.1 | -
Dihydroxy-acid dehydratase (2,3-dihydroxy-3-methylpentanoate) | (R)-2,3-Dihydroxy-3-methylpentanoate → (S)-3-Methyl-2-oxopentanoate + H2O | cytosol | 4.2.1.9 | WP_032381363.1 or WP_032383430.1 | -